Lactobacillus paracasei subsp. paracasei Lpp223 (Tjmoutinho/Lactobacillus): Drug metabolism - cytochrome P450
Organism: Lacticaseibacillus paracasei subsp. paracasei Lpp223
3 reactions and 2 genes.
The model file names no subsystems; reactions are grouped by the subsystem or pathway that their identifiers have in BiGG, VMH, KEGG or MetaCyc, so a group may be only a fragment of its pathway.

1. 4-hydroxy-5-phenyltetrahydro-1,3-oxazin-2-one:NAD+ oxidoreductase, EC 1.1.1.1
   NAD + 4-Hydroxy-5-phenyltetrahydro-1,3-oxazin-2-one <-> NADH + H+ + 5-Phenyl-1,3-oxazinane-2,4-dione  (cytosol)
   Genes: 1256224_._3_._peg_._1440 or 1256224_._3_._peg_._251

2. alcophosphamide:NAD+ oxidoreductase, EC 1.1.1.1
   NADH + H+ + Aldophosphamide <-> NAD + Alcophosphamide  (cytosol)
   Genes: 1256224_._3_._peg_._1440 or 1256224_._3_._peg_._251

3. 2-phenyl-1,3-propanediol monocarbamate:NAD+ oxidoreductase, EC 1.1.1.1
   NAD + 2-Phenyl-1,3-propanediol monocarbamate <-> NADH + H+ + 3-Carbamoyl-2-phenylpropionaldehyde  (cytosol)
   Genes: 1256224_._3_._peg_._1440 or 1256224_._3_._peg_._251